Bile acid metabolism in Escherichia coli DEC8A
Subsystem of AGORA2 Escherichia coli DEC8A, a genome-scale metabolic model of Escherichia coli DEC8A, version 2.01. It holds 6 reactions and 2 genes.

1. 7-alpha-hydroxysteroid dehydrogenase (7AHSDH)
   Cholate + NAD+ <-> 3alpha,12alpha-Dihydroxy-7-oxo-5beta-cholanate + H+ + NADH  (cytosol)

2. 7-alpha hydroxysteroid dehydrogenase, NAD+ dependent, cholate specific, periplasmatic (7AHSDHepp)
   Cholate [periplasm] + NAD+ [cytosol] <-> 3alpha,12alpha-Dihydroxy-7-oxo-5beta-cholanate [periplasm] + H+ [cytosol] + NADH [cytosol]

3. 7-alpha hydroxysteroid dehydrogenase, NAD+ dependent, chenodeoxycholate specific, periplasmatic (CDCA7aHSDHepp)
   chenodeoxycholate [periplasm] + NAD+ [cytosol] <-> 7-Dehydrochenodeoxycholate [periplasm] + H+ [cytosol] + NADH [cytosol]

4. Glycodeoxycholate hydrolysis by bile salt hydrolase (EC 3.5.1.24), periplasmatic (GDCABSHepp)
   Glycodeoxycholic Acid + H2O -> deoxycholic acid + Glycine + H+  (periplasm)

5. rxn03289 (HC01459OR)
   3alpha,7alpha,12alpha,24-Tetrahydroxy-5beta-cholestanoyl-CoA + NAD+ <-> 3alpha,7alpha,12alpha-trihydroxy-24-oxo-5beta-cholestan-26-oyl-CoA(4-) + H+ + NADH  (cytosol)
   Genes: ECDEC8A_RS05670 or ECDEC8A_RS13185

6. Taurodeoxycholate hydrolysis by bile salt hydrolase (EC 3.5.1.24), periplasmatic (TDCABSHepp)
   H2O + Taurodeoxycholic acid -> deoxycholic acid + Taurine  (periplasm)

Genes: ECDEC8A_RS05670, ECDEC8A_RS13185